Pre-synaptic neuron GSMM (SchroederLabWSU/ecMMU1868-TPS): Cytochrome metabolism
Organism: Mus musculus
39 reactions and 26 genes.

1. 4-Nitrophenol Sulfotransferase
   4-Nitrophenolate + 3'-Phosphoadenylyl Sulfate + 27.6475 prot_D3Z2P8 => 4-Nitrophenyl Sulfate + H+ + Adenosine 3,5-Bismonophosphate  (cytoplasm)
   Genes: Sult1a1

2. Fatty acid omega-hydroxylase
   Dodecanoic Acid + H+ + NADPH + Oxygen + 0.0153252 prot_A2A8S8 => H2O + NADP+ + Omega Hydroxy Dodecanoate (N-C12:0)  (cytoplasm)
   Genes: Cyp4a31

3. Fatty acid omega-hydroxylase
   Dodecanoic Acid + H+ + NADPH + Oxygen + 0.295049 prot_A2A8T1 => H2O + NADP+ + Omega Hydroxy Dodecanoate (N-C12:0)  (cytoplasm)
   Genes: Cyp4a32

4. Fatty acid omega-hydroxylase
   Dodecanoic Acid + H+ + NADPH + Oxygen + 0.00094719 prot_Q06772 => H2O + NADP+ + Omega Hydroxy Dodecanoate (N-C12:0)  (cytoplasm)
   Genes: Cyp4a10

5. Fatty acid omega-hydroxylase
   Dodecanoic Acid + H+ + NADPH + Oxygen + 4.42366 prot_A0A087WS15 => H2O + NADP+ + Omega Hydroxy Dodecanoate (N-C12:0)  (cytoplasm)
   Genes: Cyp4a30b

6. Fatty acid omega-hydroxylase
   H+ + NADPH + Oxygen + 0.0153252 prot_A2A8S8 + Tetradecanoic Acid => H2O + NADP+ + Omega Hydroxy Tetradecanoate (N-C14:0)  (cytoplasm)
   Genes: Cyp4a31

7. Fatty acid omega-hydroxylase
   H+ + NADPH + Oxygen + 0.295049 prot_A2A8T1 + Tetradecanoic Acid => H2O + NADP+ + Omega Hydroxy Tetradecanoate (N-C14:0)  (cytoplasm)
   Genes: Cyp4a32

8. Fatty acid omega-hydroxylase
   H+ + NADPH + Oxygen + 0.00094719 prot_Q06772 + Tetradecanoic Acid => H2O + NADP+ + Omega Hydroxy Tetradecanoate (N-C14:0)  (cytoplasm)
   Genes: Cyp4a10

9. Fatty acid omega-hydroxylase
   H+ + NADPH + Oxygen + 4.42366 prot_A0A087WS15 + Tetradecanoic Acid => H2O + NADP+ + Omega Hydroxy Tetradecanoate (N-C14:0)  (cytoplasm)
   Genes: Cyp4a30b

10. Fatty Acid Omega-Hydroxylase
   H+ + Hexadecanoate (N-C16:0) + NADPH + Oxygen + 0.0153252 prot_A2A8S8 => H2O + NADP+ + Omega Hydroxy Hexadecanoate (N-C16:0)  (cytoplasm)
   Genes: Cyp4a31

11. Fatty Acid Omega-Hydroxylase
   H+ + Hexadecanoate (N-C16:0) + NADPH + Oxygen + 0.295049 prot_A2A8T1 => H2O + NADP+ + Omega Hydroxy Hexadecanoate (N-C16:0)  (cytoplasm)
   Genes: Cyp4a32

12. Fatty Acid Omega-Hydroxylase
   H+ + Hexadecanoate (N-C16:0) + NADPH + Oxygen + 0.00094719 prot_Q06772 => H2O + NADP+ + Omega Hydroxy Hexadecanoate (N-C16:0)  (cytoplasm)
   Genes: Cyp4a10

13. Fatty Acid Omega-Hydroxylase
   H+ + Hexadecanoate (N-C16:0) + NADPH + Oxygen + 4.42366 prot_A0A087WS15 => H2O + NADP+ + Omega Hydroxy Hexadecanoate (N-C16:0)  (cytoplasm)
   Genes: Cyp4a30b

14. Cytochrome P450 2A6
   Coumarin + H+ + NADPH + Oxygen + 0.128863 prot_P15392 => H2O + Umbelliferone + NADP+  (cytoplasm)
   Genes: Cyp2a4

15. Cytochrome P450 2A6
   Coumarin + H+ + NADPH + Oxygen + 0.0342229 prot_F7B9W9 => H2O + Umbelliferone + NADP+  (cytoplasm)
   Genes: Cyp2a5

16. Cytochrome P450 2C18
   Antipyrine + H+ + NADPH + 0.5 Oxygen + 0.127306 prot_Q9D816 => Demethylated Antipyrine + Methanol + NADP+  (cytoplasm)
   Genes: Cyp2c55

17. Cytochrome P450 2C19
   H+ + NADPH + Oxygen + Omeprazole + 0.126443 prot_Q64458 => 5-Hydroxy Omeprazole + H2O + NADP+  (cytoplasm)
   Genes: Cyp2c29

18. Cytochrome P450 2C8
   H+ + NADPH + Oxygen + 0.127608 prot_P56655 + Paclitaxel => H2O + 6 Alpha Hydroxy Taxol/ 6 Alpha Hydroxy Paclitaxel + NADP+  (cytoplasm)
   Genes: Cyp2c38

19. Cytochrome P450 2C8
   H+ + NADPH + Oxygen + 0.126443 prot_Q64458 + Paclitaxel => H2O + 6 Alpha Hydroxy Taxol/ 6 Alpha Hydroxy Paclitaxel + NADP+  (cytoplasm)
   Genes: Cyp2c29

20. Cytochrome P450 2C8
   H+ + NADPH + Oxygen + 0.126695 prot_P56656 + Paclitaxel => H2O + 6 Alpha Hydroxy Taxol/ 6 Alpha Hydroxy Paclitaxel + NADP+  (cytoplasm)
   Genes: Cyp2c39

21. Cytochrome P450 2C9
   H+ + NADPH + Oxygen + 288.067 prot_D6RJ25 + Tolbutamide => 4-Hydroxy Tolbutamide + H2O + NADP+  (cytoplasm)
   Genes: Cyp2c66

22. Cytochrome P450 2C9
   H+ + NADPH + Oxygen + 0.127567 prot_Q148B1 + Tolbutamide => 4-Hydroxy Tolbutamide + H2O + NADP+  (cytoplasm)
   Genes: Cyp2c65

23. Cytochrome P450 2D6
   Debrisoquine + H+ + NADPH + Oxygen + 10.2836 prot_Q91W87 => 4-Hydroxy Debrisoquine + H2O + NADP+  (cytoplasm)
   Genes: Cyp2d22

24. Cytochrome P450 2E1
   4-Nitrophenolate + H+ + NADPH + Oxygen + 0.113145 prot_A0A1B0GSV7 => 2-Hydroxy-4-Nitrophenolate + H2O + NADP+  (cytoplasm)
   Genes: Cyp2e1

25. Cytochrome P450 2F1
   H+ + NADPH + Naphthalene + Oxygen + 19.4852 prot_P33267 => H2O + NADP+ + Naphthalene Epoxide  (cytoplasm)
   Genes: Cyp2f2

26. Cytochrome P450 3A4
   H+ + NADPH + Nifedipine + Oxygen + 0.13059 prot_D3Z707 => H2O + Hydroxy Nifedipine + NADP+  (cytoplasm)
   Genes: Cyp3a25

27. Cytochrome P450 3A4
   H+ + NADPH + Nifedipine + Oxygen + 0.526455 prot_Q3UW87 => H2O + Hydroxy Nifedipine + NADP+  (cytoplasm)
   Genes: Cyp3a13

28. Cytochrome P450 3A4
   H+ + NADPH + Nifedipine + Oxygen + 0.357375 prot_Q2KHL4 => H2O + Hydroxy Nifedipine + NADP+  (cytoplasm)
   Genes: Cyp3a16

29. Cytochrome P450 3A4
   H+ + NADPH + Nifedipine + Oxygen + 3.34191 prot_Q9EQW4 => H2O + Hydroxy Nifedipine + NADP+  (cytoplasm)
   Genes: Cyp3a44

30. Cytochrome P450 3A4
   H+ + NADPH + Nifedipine + Oxygen + 0.304686 prot_Q3UEN8 => H2O + Hydroxy Nifedipine + NADP+  (cytoplasm)
   Genes: Cyp3a11

31. Cytochrome P450 3A4
   H+ + NADPH + Nifedipine + Oxygen + 0.228801 prot_A0A0G2JE14 => H2O + Hydroxy Nifedipine + NADP+  (cytoplasm)
   Genes: Cyp3a59

32. Cytochrome P450 3A4
   H+ + NADPH + Nifedipine + Oxygen + 1.23229 prot_D3YYZ0 => H2O + Hydroxy Nifedipine + NADP+  (cytoplasm)
   Genes: Cyp3a57

33. Cytochrome P450 3A4
   H+ + NADPH + Nifedipine + Oxygen + 0.224103 prot_Q9JMA7 => H2O + Hydroxy Nifedipine + NADP+  (cytoplasm)
   Genes: Cyp3a41b

34. Cytochrome P450 3A5
   Aflatoxin B1 + H+ + NADPH + Oxygen + 0.224103 prot_Q9JMA7 => Aflatoxin B1 Exo-8,9-Epoxide + H2O + NADP+  (cytoplasm)
   Genes: Cyp3a41b

35. Cytochrome P450 3A5
   Aflatoxin B1 + H+ + NADPH + Oxygen + 0.304686 prot_Q3UEN8 => Aflatoxin B1 Exo-8,9-Epoxide + H2O + NADP+  (cytoplasm)
   Genes: Cyp3a11

36. Cytochrome P450 3A5
   Aflatoxin B1 + H+ + NADPH + Oxygen + 0.131597 prot_Q9JMA7 => Aflatoxin B1 Exo-8,9-Epoxide + H2O + NADP+  (cytoplasm)
   Genes: Cyp3a41a

37. Cytochrome P450 3A5
   Aflatoxin B1 + H+ + NADPH + Oxygen + 3.34191 prot_Q9EQW4 => Aflatoxin B1 Exo-8,9-Epoxide + H2O + NADP+  (cytoplasm)
   Genes: Cyp3a44

38. Cytochrome P450 3A5
   Aflatoxin B1 + H+ + NADPH + Oxygen + 0.357375 prot_Q2KHL4 => Aflatoxin B1 Exo-8,9-Epoxide + H2O + NADP+  (cytoplasm)
   Genes: Cyp3a16

39. Cytochrome p450 4F12/4F2
   Ebastine [endoplasmic_reticulum] + H+ [endoplasmic_reticulum] + NADPH [endoplasmic_reticulum] + Oxygen [endoplasmic_reticulum] + 0.236854 prot_A0A3Q4EC89 [cytoplasm] => Hydroxylated Ebastine [endoplasmic_reticulum] + H2O [endoplasmic_reticulum] + NADP+ [endoplasmic_reticulum]
   Genes: Cyp4f14